One subsystem of AGORA2 Klebsiella pneumoniae subsp pneumoniae KPNIH4, a genome-scale metabolic model of Klebsiella pneumoniae subsp pneumoniae KPNIH4, version 2.01: 11 reactions and 16 genes.
Reactions are grouped by the subsystem they have in other AGORA2 strains.

1. D-Glutamate hydro-lyase (cyclizing)
   D-Glutamate <-> 5-Oxo-D-proline + H2O  (cytoplasm)
   Genes: KPNIH4_RS25070

2. glutamate racemase, EC 5.1.1.3
   D-Glutamate <-> L-glutamate  (cytoplasm)
   Genes: 1087443.3.3122.peg

3. L-Alanine Transaminase, EC 2.6.1.2
   2-Oxoglutarate + L-alanine <-> L-glutamate + Pyruvate  (cytoplasm)
   Genes: 1087443.3.70.peg

4. ATP:L-glutamate 1-phosphotransferase
   ATP + L-glutamate + H+ <-> ADP + L-Glutamyl 1-phosphate  (cytoplasm)
   Genes: WP_002916508.1 or KPNIH4_RS14220

5. Glutamine Synthetase, EC 6.3.1.2
   ATP + L-glutamate + Ammonium -> ADP + L-glutamine + H+ + phosphate  (cytoplasm)
   Genes: 1087443.3.3203_18.peg

6. glutaminase, EC 1.4.1.13, 1.4.7.1, 3.5.1.2, 3.5.1.38, 4.3.3.6, 6.3.4.2, 6.3.5.2, 6.3.5.4, 6.3.5.5
   L-glutamine + H2O -> L-glutamate + Ammonium  (cytoplasm)
   Genes: 1087443.3.2209.peg

7. Glutamate Decarboxylase, EC 4.1.1.15
   L-glutamate + H+ -> 4-Aminobutanoate + CO2  (cytoplasm)
   Genes: WP_002916576.1

8. 4-aminobutyrate transaminase, EC 2.6.1.19
   4-Aminobutanoate + 2-Oxoglutarate -> L-glutamate + Succinic semialdehyde  (cytoplasm)
   Genes: KPNIH4_RS07560 or KPNIH4_RS21150

9. glutamate dehydrogenase (NADP), EC 1.4.1.4
   L-glutamate + H2O + NADP+ <-> 2-Oxoglutarate + H+ + NADPH + Ammonium  (cytoplasm)
   Genes: 1087443.3.3316_8.peg

10. L-Glutamate:NADP+ oxidoreductase (transaminating), EC 1.4.1.13
   2 L-glutamate + NADP+ <-> 2-Oxoglutarate + L-glutamine + H+ + NADPH  (cytoplasm)
   Genes: KPNIH4_RS13130 and (KPNIH4_RS09390 or KPNIH4_RS13125)

11. glutamate synthase (NADH2), EC 1.4.1.13
   2-Oxoglutarate + L-glutamine + H+ + NADH -> 2 L-glutamate + NAD+  (cytoplasm)
   Genes: 1087443.3.2959_1.peg or 1087443.3.2960_2.peg

Genes: KPNIH4_RS07560, KPNIH4_RS21150, 1087443.3.70.peg, WP_002916508.1, KPNIH4_RS14220, 1087443.3.3203_18.peg, WP_002916576.1, 1087443.3.3316_8.peg, KPNIH4_RS25070, 1087443.3.2209.peg, KPNIH4_RS13130, KPNIH4_RS09390, KPNIH4_RS13125, 1087443.3.3122.peg, 1087443.3.2959_1.peg, 1087443.3.2960_2.peg

Subsystem: Glutamate metabolism